# Cardiolipin Biosynthesis CL(i-15:0/18:2(9Z,11Z)/20:0/22:0) (PW329983)

Organism: Mus musculus
Category: Metabolic
Propagated by homology from PW244139

## Summary
Cardiolipin (CL) is an important component of the inner mitochondrial membrane where it constitutes about 20% of the total lipid composition. It is essential for the optimal function of numerous enzymes that are involved in mitochondrial energy metabolism (Wikipedia). Cardiolipin biosynthesis occurs mainly in the mitochondria, but there also exists an alternative synthesis route for CDP-diacylglycerol that takes place in the endoplasmic reticulum. This second route may supplement this pathway. All membrane-localized enzymes are coloured dark green in the image. First, dihydroxyacetone phosphate (or glycerone phosphate) from glycolysis is used by the cytosolic enzyme glycerol-3-phosphate dehydrogenase [NAD(+)] to synthesize sn-glycerol 3-phosphate. Second, the mitochondrial outer membrane enzyme glycerol-3-phosphate acyltransferase esterifies an acyl-group to the sn-1 position of sn-glycerol 3-phosphate to form 1-acyl-sn-glycerol 3-phosphate (lysophosphatidic acid or LPA). Third, the enzyme 1-acyl-sn-glycerol-3-phosphate acyltransferase converts LPA into phosphatidic acid (PA or 1,2-diacyl-sn-glycerol 3-phosphate) by esterifying an acyl-group to the sn-2 position of the glycerol backbone. PA is then transferred to the inner mitochondrial membrane to continue cardiolipin synthesis. Fourth, magnesium-dependent phosphatidate cytidylyltransferase catalyzes the conversion of PA into CDP-diacylglycerol. Fifth, CDP-diacylglycerol--glycerol-3-phosphate 3-phosphatidyltransferase synthesizes phosphatidylglycerophosphate (PGP). Sixth, phosphatidylglycerophosphatase and protein-tyrosine phosphatase dephosphorylates PGP to form phosphatidylglycerol (PG). Last, cardiolipin synthase catalyzes the synthesis of cardiolipin by transferring a phosphatidyl group from a second CDP-diacylglycerol to PG. It requires a divalent metal cation cofactor.

## Reactions among these elements
1. Dihydroxyacetone phosphate + NADH => Glycerol 3-phosphate + NAD; catalyst: Glycerol-3-phosphate dehydrogenase [NAD(+)], cytoplasmic (Gpd1)
2. Isopentadecanoyl-CoA + Glycerol 3-phosphate => Coenzyme A + LysoPA(i-15:0/0:0); catalyst: Glycerol-3-phosphate acyltransferase

## Proteins
Glycerol-3-phosphate dehydrogenase [NAD(+)], cytoplasmic (Gpd1, P13707); Glycerol-3-phosphate dehydrogenase [NAD(+)], cytoplasmic (Gpd1, Q5DTS5); 1-Acyl-sn-glycerol-3-phosphate acyltransferase epsilon (Agpat5, Q9D1E8); 1-acyl-sn-glycerol-3-phosphate acyltransferase epsilon (Agpat5, Q8CGN6); Phosphatidate cytidylyltransferase 2 (Cds2, Q99L43); Phosphatidate cytidylyltransferase 2 (Cds2, Q6NSU1); CDP-diacylglycerol--glycerol-3-phosphate 3-phosphatidyltransferase, mitochondrial (Pgs1, Q8BHF7); CDP-diacylglycerol--glycerol-3-phosphate 3-phosphatidyltransferase, mitochondrial (Pgs1, Q8R4R7); Phosphatidylglycerophosphatase and protein-tyrosine phosphatase 1 (Ptpmt1, Q66GT5); Phosphatidylglycerophosphatase and protein-tyrosine phosphatase 1 (Ptpmt1, Q9D622); Glycerol-3-phosphate acyltransferase; Cardiolipin synthase

## Genes in the diagram
Gpam, Crls1

## Metabolites
(9Z,11Z)-Octadecadienoyl-CoA; CDP-DG(20:0/22:0); CDP-DG(i-15:0/18:2(9Z,11Z)); Coenzyme A; Cytidine monophosphate; Cytidine triphosphate; Dihydroxyacetone phosphate; Glycerol 3-phosphate; Hydrogen Ion; Isopentadecanoyl-CoA; LysoPA(i-15:0/0:0); NAD; NADH; PG(16:0/16:0); Phosphate; Pyrophosphate; Water